Cardiolipin Biosynthesis CL(a-13:0/i-14:0/18:2(9Z,11Z)/23:0) (SMP0388211)

Organism: Homo sapiens
Category: Metabolite Pathway / Metabolic

Reactions among these elements:
1. Dihydroxyacetone phosphate + NADH => Glycerol 3-phosphate + NAD; enzyme: Glycerol-3-phosphate dehydrogenase [NAD(+)], cytoplasmic (GPD1)
2. Anteisotridecanoyl-CoA + Glycerol 3-phosphate => Coenzyme A + LysoPA(a-13:0/0:0); enzyme: Glycerol-3-phosphate acyltransferase (GPAM)
3. LysoPA(a-13:0/0:0) + Isotetradecanoyl-CoA => PA(a-13:0/i-14:0) + Coenzyme A; enzyme: 1-Acyl-sn-glycerol-3-phosphate acyltransferase epsilon (AGPAT5)
4. Cytidine triphosphate + PA(a-13:0/i-14:0) => Pyrophosphate + CDP-DG(a-13:0/i-14:0); enzyme: Phosphatidate cytidylyltransferase 2 (CDS2)
5. CDP-DG(a-13:0/i-14:0) + Glycerol 3-phosphate => PGP(a-13:0/i-14:0) + Cytidine monophosphate; enzyme: CDP-diacylglycerol--glycerol-3-phosphate 3-phosphatidyltransferase, mitochondrial (PGS1)

Proteins:
Glycerol-3-phosphate dehydrogenase [NAD(+)], cytoplasmic (GPD1, P21695); 1-Acyl-sn-glycerol-3-phosphate acyltransferase epsilon (AGPAT5, Q9NUQ2); Phosphatidate cytidylyltransferase 2 (CDS2, O95674); CDP-diacylglycerol--glycerol-3-phosphate 3-phosphatidyltransferase, mitochondrial (PGS1, Q32NB8); Phosphatidylglycerophosphatase and protein-tyrosine phosphatase 1 (PTPMT1, Q8WUK0); Cardiolipin synthase (CRLS1, Q9UJA2); Glycerol-3-phosphate acyltransferase

Genes in the diagram:
GPAM

Metabolites:
Anteisotridecanoyl-CoA; CDP-DG(a-13:0/i-14:0); Coenzyme A; Cytidine monophosphate; Cytidine triphosphate; Dihydroxyacetone phosphate; Glycerol 3-phosphate; Hydrogen Ion; Isotetradecanoyl-CoA; LysoPA(a-13:0/0:0); NAD; NADH; PA(a-13:0/i-14:0); PG(16:0/16:0); PGP(a-13:0/i-14:0); Phosphate; Pyrophosphate; Water

Description:
Cardiolipin (CL) is an important component of the inner mitochondrial membrane where it constitutes about 20% of the total lipid composition. It is essential for the optimal function of numerous enzymes that are involved in mitochondrial energy metabolism (Wikipedia). Cardiolipin biosynthesis occurs mainly in the mitochondria, but there also exists an alternative synthesis route for CDP-diacylglycerol that takes place in the endoplasmic reticulum. This second route may supplement this pathway. All membrane-localized enzymes are coloured dark green in the image. First, dihydroxyacetone phosphate (or glycerone phosphate) from glycolysis is used by the cytosolic enzyme glycerol-3-phosphate dehydrogenase [NAD(+)] to synthesize sn-glycerol 3-phosphate. Second, the mitochondrial outer membrane enzyme glycerol-3-phosphate acyltransferase esterifies an acyl-group to the sn-1 position of sn-glycerol 3-phosphate to form 1-acyl-sn-glycerol 3-phosphate (lysophosphatidic acid or LPA). Third, the enzyme 1-acyl-sn-glycerol-3-phosphate acyltransferase converts LPA into phosphatidic acid (PA or 1,2-diacyl-sn-glycerol 3-phosphate) by esterifying an acyl-group to the sn-2 position of the glycerol backbone. PA is then transferred to the inner mitochondrial membrane to continue cardiolipin synthesis. Fourth, magnesium-dependent phosphatidate cytidylyltransferase catalyzes the conversion of PA into CDP-diacylglycerol. Fifth, CDP-diacylglycerol--glycerol-3-phosphate 3-phosphatidyltransferase synthesizes phosphatidylglycerophosphate (PGP). Sixth, phosphatidylglycerophosphatase and protein-tyrosine phosphatase dephosphorylates PGP to form phosphatidylglycerol (PG). Last, cardiolipin synthase catalyzes the synthesis of cardiolipin by transferring a phosphatidyl group from a second CDP-diacylglycerol to PG. It requires a divalent metal cation cofactor.

References:
PMID 16678169, PMID 21173190, PMID 22409430, PMID 16460752, PMID 24549054, PMID 7772607, PMID 14702039, PMID 17974005